Glyoxylate and dicarboxylate metabolism in Actinomyces naeslundii
Subsystem of 1655.52 (emmamglass/PATHGENN), a genome-scale metabolic model of Actinomyces naeslundii. It holds 7 reactions and 25 genes.
The model file names no subsystems; reactions are grouped by the subsystem or pathway that their identifiers have in BiGG, VMH, KEGG or MetaCyc, so a group may be only a fragment of its pathway.
Gene identifiers with a prefix, such as ane:AN27039_1181, appear to be sequence matches in KEGG and can belong to other species.

1. CAT, EC 1.11.1.21, 1.11.1.6
   2 H2O2 => O2 + 2 H2O  (cytosol)
   Genes: ane:AN27039_1181 or ane:AN27039_1182

2. Phosphoglycolate Phosphatase, Glyoxysomal, EC 3.1.3.18
   2-Phosphoglycolate + H2O => Glycolate + Phosphate  (cytosol)
   Genes: cter:A606_04300

3. (S)-2-Hydroxy-Acid Oxidase, EC 1.1.3.15
   O2 + Glycolate => Glyoxalate + H2O2  (cytosol)
   Genes: gph:GEMMAAP_03755 or dal:Dalk_0233

4. Formyltetrahydrofolate Hydrolase, EC 3.5.1.10
   H2O + 10-Formyltetrahydrofolate <=> Formate + H+ + Tetrahydrofolate  (cytosol)
   Genes: ane:AN27039_0119 or aos:AXE84_01415

5. Nad+ Oxidoreductase, EC 1.17.1.9, 1.2.1.2
   NAD + Formate => NADH + CO2  (cytosol)
   Genes: sfr:Sfri_0792 or rdi:CMV14_20235 or thu:AC731_015770

6. Aminomethyltransferase, EC 1.4.4.2, 1.8.1.4, 2.1.2.10
   Glycine + Tetrahydrofolate + NAD <=> 5-10-Methylenetetrahydrofolate + NADH + CO2 + NH3  (cytosol)
   Genes: aos:AXE84_10455 or hsn:DV733_05575 or ane:AN27039_2505 or aqd:D1816_25410 or acq:AM609_04385 or hje:HacjB3_00135 or ane:AN27039_3096 or ane:AN27039_3098 or ard:AXF14_12710 or ane:AN27039_3092 or fre:Franean1_1780 or afw:Anae109_1998 or naj:B1756_10535 or aos:AXE84_00340

7. 1,2-Ethanediol:Nad+ Oxidoreductase, EC 1.1.1.77
   1,2-Ethanediol + NAD <=> NADH + H+ + Glycolaldehyde  (cytosol)
   Genes: ane:AN27039_2249

Genes: ane:AN27039_1181, ane:AN27039_1182, aos:AXE84_10455, hsn:DV733_05575, ane:AN27039_2505, aqd:D1816_25410, acq:AM609_04385, hje:HacjB3_00135, ane:AN27039_3096, ane:AN27039_3098, ard:AXF14_12710, ane:AN27039_3092, fre:Franean1_1780, afw:Anae109_1998, naj:B1756_10535, aos:AXE84_00340, sfr:Sfri_0792, rdi:CMV14_20235, thu:AC731_015770, cter:A606_04300, gph:GEMMAAP_03755, dal:Dalk_0233, ane:AN27039_0119, aos:AXE84_01415, ane:AN27039_2249